Cardiolipin Biosynthesis CL(15:0/a-17:0/22:0/a-25:0) (SMP0300713, PW306356)

Organism: Mus musculus
Category: Metabolite Pathway / Metabolic
Propagated by homology from PW224385

Summary:
Cardiolipin (CL) is an important component of the inner mitochondrial membrane where it constitutes about 20% of the total lipid composition. It is essential for the optimal function of numerous enzymes that are involved in mitochondrial energy metabolism (Wikipedia). Cardiolipin biosynthesis occurs mainly in the mitochondria, but there also exists an alternative synthesis route for CDP-diacylglycerol that takes place in the endoplasmic reticulum. This second route may supplement this pathway. All membrane-localized enzymes are coloured dark green in the image. First, dihydroxyacetone phosphate (or glycerone phosphate) from glycolysis is used by the cytosolic enzyme glycerol-3-phosphate dehydrogenase [NAD(+)] to synthesize sn-glycerol 3-phosphate. Second, the mitochondrial outer membrane enzyme glycerol-3-phosphate acyltransferase esterifies an acyl-group to the sn-1 position of sn-glycerol 3-phosphate to form 1-acyl-sn-glycerol 3-phosphate (lysophosphatidic acid or LPA). Third, the enzyme 1-acyl-sn-glycerol-3-phosphate acyltransferase converts LPA into phosphatidic acid (PA or 1,2-diacyl-sn-glycerol 3-phosphate) by esterifying an acyl-group to the sn-2 position of the glycerol backbone. PA is then transferred to the inner mitochondrial membrane to continue cardiolipin synthesis. Fourth, magnesium-dependent phosphatidate cytidylyltransferase catalyzes the conversion of PA into CDP-diacylglycerol. Fifth, CDP-diacylglycerol--glycerol-3-phosphate 3-phosphatidyltransferase synthesizes phosphatidylglycerophosphate (PGP). Sixth, phosphatidylglycerophosphatase and protein-tyrosine phosphatase dephosphorylates PGP to form phosphatidylglycerol (PG). Last, cardiolipin synthase catalyzes the synthesis of cardiolipin by transferring a phosphatidyl group from a second CDP-diacylglycerol to PG. It requires a divalent metal cation cofactor.

Reactions among these elements:
1. Dihydroxyacetone phosphate + NADH => Glycerol 3-phosphate + NAD; catalyst: Glycerol-3-phosphate dehydrogenase [NAD(+)], cytoplasmic (Gpd1)
2. CDP-DG(15:0/15:0) + Glycerol 3-phosphate => PGP(15:0/15:0) + Cytidine monophosphate; catalyst: CDP-diacylglycerol--glycerol-3-phosphate 3-phosphatidyltransferase, mitochondrial

Proteins:
Glycerol-3-phosphate dehydrogenase [NAD(+)], cytoplasmic (Gpd1, P13707); Glycerol-3-phosphate dehydrogenase [NAD(+)], cytoplasmic (Gpd1, Q5DTS5); 1-Acyl-sn-glycerol-3-phosphate acyltransferase epsilon (Agpat5, Q9D1E8); 1-acyl-sn-glycerol-3-phosphate acyltransferase epsilon (Agpat5, Q8CGN6); Phosphatidate cytidylyltransferase 2 (Cds2, Q99L43); Phosphatidate cytidylyltransferase 2 (Cds2, Q6NSU1); CDP-diacylglycerol--glycerol-3-phosphate 3-phosphatidyltransferase, mitochondrial (Pgs1, Q8BHF7); CDP-diacylglycerol--glycerol-3-phosphate 3-phosphatidyltransferase, mitochondrial (Pgs1, Q8R4R7); Phosphatidylglycerophosphatase and protein-tyrosine phosphatase 1 (Ptpmt1, Q66GT5); Phosphatidylglycerophosphatase and protein-tyrosine phosphatase 1 (Ptpmt1, Q9D622); Glycerol-3-phosphate acyltransferase; Cardiolipin synthase

Genes in the diagram:
Gpam, Crls1

Metabolites:
CDP-DG(15:0/15:0); Coenzyme A; Cytidine monophosphate; Cytidine triphosphate; Dihydroxyacetone phosphate; Glycerol 3-phosphate; Hydrogen Ion; LysoPA(15:0/0:0); NAD; NADH; Oleoyl-CoA; PA(15:0/15:0); PG(16:0/16:0); PGP(15:0/15:0); Phosphate; Pyrophosphate; Tetradecanoyl-CoA ; Water

References:
PMID 3027100, PMID 3755721, PMID 3015943, PMID 1721057, PMID 16682971, PMID 16141072